tetrapyrrole biosynthesis II (from glycine) in an organism or community that the file does not name
Subsystem of GCA_001077535.2 (dienerlab/2026_strain_course), a genome-scale metabolic model of an organism or community that the file does not name. It holds 3 reactions and 3 genes.

1. 5-aminolevulinate hydro-lyase (adding 5-aminolevulinate and cyclizing; porphobilinogen-forming), EC 4.2.1.24
   2 5-Aminolevulinate => 2 H2O + H+ + Porphobilinogen  (cytosol)
   Genes: CP011968_1_3337

2. porphobilinogen:(4-[2-carboxyethyl]-3-[carboxymethyl]pyrrol-2-yl)methyltransferase (hydrolysing), EC 2.5.1.61
   H2O + 4 Porphobilinogen => 4 NH3 + Hydroxymethylbilane  (cytosol)
   Genes: CP011968_1_3339

3. Hydroxymethylbilane hydro-lyase(cyclizing), EC 4.2.1.75
   Hydroxymethylbilane <=> H2O + UroporphyrinogenIII  (cytosol)
   Genes: CP011968_1_3338

Genes: CP011968_1_3337, CP011968_1_3339, CP011968_1_3338